Reactions with no subsystem in an organism or community that the file does not name (part 5 of 5)
Subsystem of Andersen2009 - Genome-scale metabolic network of Aspergillus niger (iMA871) (ankueken/network_reduction_by_balanced_complexes), a genome-scale metabolic model of an organism or community that the file does not name. It holds 1325 reactions.

1038. 2-aminoadipate transaminase (413_f)
   2-Oxoadipate + L-Glutamate => 2-Oxoglutarate + 2-aminoadipate  (mitochondria)

1039. Alanine transaminase (333_b)
   2-Oxoglutarate + L-Alanine => L-Glutamate + Pyruvate  (mitochondria)

1040. Aspartate transaminase (334_f)
   L-Glutamate + Oxaloacetate => 2-Oxoglutarate + L-Aspartate  (mitochondria)

1041. Aspartate transaminase (334_b)
   2-Oxoglutarate + L-Aspartate => L-Glutamate + Oxaloacetate  (mitochondria)

1042. Acetylornithine aminotransferase (350)
   L-Glutamate + N-Acetyl-L-glutamate 5-semialdehyde => 2-Oxoglutarate + N2-Acetyl-L-ornithine  (mitochondria)

1043. Branched chain amino acid aminotransferase (398_b)
   2-Oxoglutarate + L-Valine => L-Glutamate + (R)-2-Oxoisovalerate  (mitochondria)

1044. Glutamate N-acetyltransferase (351)
   L-Glutamate + N2-Acetyl-L-ornithine => N-Acetyl-L-glutamate + L-Ornithine  (mitochondria)

1045. Acetylglutamate kinase (348)
   ATP + N-Acetyl-L-glutamate => ADP + N-Acetyl-L-glutamate 5-phosphate  (mitochondria)

1046. N-Acetyl-gamma-glutamyl-phosphate reductase (EC 1.2.1.38) and acetylglutamate kinase (EC 2.7.2.8) (349)
   NADPH + N-Acetyl-L-glutamate 5-phosphate => NADP(+) + N-Acetyl-L-glutamate 5-semialdehyde + Orthophosphate  (mitochondria)

1047. Malate dehydrogenase (NADP-specific) (malic enzyme) (52)
   (S)-Malate + NADP(+) => CO2 + NADPH + Pyruvate  (mitochondria)

1048. Pyruvate carboxylase (22)
   ATP + CO2 + H2O + Pyruvate => ADP + Oxaloacetate + Orthophosphate  (mitochondria)

1049. 2-Methylcitrate synthase (78_f)
   H2O + Oxaloacetate + Propionyl-CoA => 2-methyl citrate + Coenzyme A  (mitochondria)

1050. 2-methylcitrate hydrolyase (79_f)
   2-methyl citrate => 2-methyl aconitate + H2O  (mitochondria)

1051. 2-methylisocitrate dehydratase (80_f)
   2-methyl aconitate + H2O => 2-methyl isocitrate  (mitochondria)

1052. 2-methylisocitrate lyase (81_f)
   2-methyl isocitrate => Pyruvate + Succinate  (mitochondria)

1053. Pyruvate dehydrogenase (lipoamide) (63)
   Lipoamide + Pyruvate => S-Acetyldihydrolipoamide + CO2  (mitochondria)

1054. Dihydrolipoamide S-acetyltransferase and lipoamide dehydrogenase (64_f)
   S-Acetyldihydrolipoamide + Coenzyme A + NAD(+) => Acetyl-CoA + Lipoamide + NADH  (mitochondria)

1055. Malate synthase (50)
   Acetyl-CoA + Glyoxylate + H2O => Coenzyme A + (S)-Malate  (mitochondria)

1056. Fumarate hydratase (45_b)
   (S)-Malate => Fumarate + H2O  (mitochondria)

1057. Succinate dehydrogenase (43)
   FADH2 + Fumarate => FAD + Succinate  (mitochondria)

1058. Succinate dehydrogenase (ubiquinone) (42_f)
   Ubiquinone + Succinate => Fumarate + Ubiquinol  (mitochondria)

1059. Fumarate hydratase (45_f)
   Fumarate + H2O => (S)-Malate  (mitochondria)

1060. Succinate dehydrogenase (ubiquinone) (42_b)
   Fumarate + Ubiquinol => Ubiquinone + Succinate  (mitochondria)

1061. Succinate CoA ligase (GDP forming) (41_b)
   Coenzyme A + GTP + Succinate => GDP + Orthophosphate + Succinyl-CoA  (mitochondria)

1062. Succinate CoA ligase (GDP forming) (41_f)
   GDP + Orthophosphate + Succinyl-CoA => Coenzyme A + GTP + Succinate  (mitochondria)

1063. 2-methylisocitrate lyase (81_b)
   Pyruvate + Succinate => 2-methyl isocitrate  (mitochondria)

1064. 2-methylisocitrate dehydratase (80_b)
   2-methyl isocitrate => 2-methyl aconitate + H2O  (mitochondria)

1065. 2-methylcitrate hydrolyase (79_b)
   2-methyl aconitate + H2O => 2-methyl citrate  (mitochondria)

1066. 2-Methylcitrate synthase (78_b)
   2-methyl citrate + Coenzyme A => H2O + Oxaloacetate + Propionyl-CoA  (mitochondria)

1067. Malate dehydrogenase (47_b)
   NADH + Oxaloacetate => (S)-Malate + NAD(+)  (mitochondria)

1068. Succinate-semialdehyde dehydrogenase (NAD(P)+) (84)
   H2O + NAD(+) + Succinate-semialdehyde => NADH + Succinate  (mitochondria)

1069. 3-oxoadipate CoA-transferase (282_b)
   3-oxoadipyl-CoA + Succinate => 3-oxoadipate + Succinyl-CoA  (mitochondria)

1070. 3-oxoadipate CoA-transferase (282_f)
   3-oxoadipate + Succinyl-CoA => 3-oxoadipyl-CoA + Succinate  (mitochondria)

1071. 3-ketoacyl-CoA thiolase (283_f)
   3-oxoadipyl-CoA + Coenzyme A => Acetyl-CoA + Succinyl-CoA  (mitochondria)

1072. Acetyl-CoA hydrolase (127)
   Acetyl-CoA + H2O => Acetate + Coenzyme A  (mitochondria)

1073. Acetyl-CoA synthase (126)
   Acetate + ATP + Coenzyme A => Acetyl-CoA + AMP + Pyrophosphate  (mitochondria)

1074. Alpha-isopropylmalate synthase (2-isopropylmalate synthase) (399)
   Acetyl-CoA + H2O + (R)-2-Oxoisovalerate => Coenzyme A + 2-Isopropylmalate  (mitochondria)

1075. Beta-IPM (isopropylmalate) dehydrogenase (leu2A and leu2B) (400)
   2-Isopropylmalate + NAD(+) => CO2 + NADH + 3-Carboxy-4-methyl-2-oxopentanoate  (mitochondria)

1076. Branched chain amino acid aminotransferase (401_f)
   L-Glutamate + 3-Carboxy-4-methyl-2-oxopentanoate => 2-Oxoglutarate + L-Leucine  (mitochondria)

1077. Branched chain amino acid aminotransferase (401_b)
   2-Oxoglutarate + L-Leucine => L-Glutamate + 3-Carboxy-4-methyl-2-oxopentanoate  (mitochondria)

1078. Branched chain amino acid aminotransferase (398_f)
   L-Glutamate + (R)-2-Oxoisovalerate => 2-Oxoglutarate + L-Valine  (mitochondria)

1079. Branched chain amino acid aminotransferase (406_b)
   2-Oxoglutarate + L-Isoleucine => L-Glutamate + 3-Methyl-2-oxobutanoate  (mitochondria)

1080. Branched chain amino acid aminotransferase (406_f)
   L-Glutamate + 3-Methyl-2-oxobutanoate => 2-Oxoglutarate + L-Isoleucine  (mitochondria)

1081. 2-aminoadipate transaminase (413_b)
   2-Oxoglutarate + 2-aminoadipate => 2-Oxoadipate + L-Glutamate  (mitochondria)

1082. Non enzymatic reaction (412_b)
   2-Oxoadipate + CO2 => Oxaloglutarate  (mitochondria)

1083. Homoisocitrate dehydrogenase (411_b)
   CO2 + NADH + Oxaloglutarate => Homoisocitrate + NAD(+)  (mitochondria)

1084. Homoaconitate hydratase (410_b)
   Homoisocitrate => H2O + But-1-ene-1,2,4-tricarboxylate  (mitochondria)

1085. 2-methylcitrate dehydratase (409_b)
   H2O + But-1-ene-1,2,4-tricarboxylate => 2-Hydroxybutane-1,2,4-tricarboxylate  (mitochondria)

1086. Alcohol dehydrogenase (124_f)
   Ethanol + NAD(+) => Acetaldehyde + NADH  (mitochondria)

1087. Aldehyde dehydrogenase (NAD+) (adhA) (125)
   Acetaldehyde + H2O + NAD(+) => Acetate + NADH  (mitochondria)

1088. Alcohol dehydrogenase (124_b)
   Acetaldehyde + NADH => Ethanol + NAD(+)  (mitochondria)

1089. Glycine dehydrogenase (decarboxylating) / glycine decarboxylase complex (P-subunit), glycine synthase (P-subunit), glycine cleavage system (P-subunit) (379_f)
   protein-dihydrolipoyllysine + NAD(+) => H-protein-lipoyllysine + NADH  (mitochondria)

1090. Aminomethyltransferase (2.1.2.10, 1.4.4.2 and 1.8.1.4 lumped) (377_f)
   Glycine + H-protein-lipoyllysine => CO2 + H-protein-S-aminomethyldihydrolipoyllysine  (mitochondria)

1091. Glycine hydroxymethyltransferase/serine hydroxymethyltransferase (378_f)
   H-protein-S-aminomethyldihydrolipoyllysine + Tetrahydrofolate => protein-dihydrolipoyllysine + 5,10-Methylenetetrahydrofolate + NH3  (mitochondria)

1092. Glycine hydroxymethyltransferase/serine hydroxymethyltransferase (378_b)
   protein-dihydrolipoyllysine + 5,10-Methylenetetrahydrofolate + NH3 => H-protein-S-aminomethyldihydrolipoyllysine + Tetrahydrofolate  (mitochondria)

1093. Aminomethyltransferase (2.1.2.10, 1.4.4.2 and 1.8.1.4 lumped) (377_b)
   CO2 + H-protein-S-aminomethyldihydrolipoyllysine => Glycine + H-protein-lipoyllysine  (mitochondria)

1094. Glycine dehydrogenase (decarboxylating) / glycine decarboxylase complex (P-subunit), glycine synthase (P-subunit), glycine cleavage system (P-subunit) (379_b)
   H-protein-lipoyllysine + NADH => protein-dihydrolipoyllysine + NAD(+)  (mitochondria)

1095. Saccharopine dehydrogenase (NAD+, L-lysine forming) (417_f)
   H2O + NAD(+) + Saccharopine => 2-Oxoglutarate + L-Lysine + NADH  (mitochondria)

1096. Saccharopine dehydrogenase (NAD+, L-lysine forming) (417_b)
   2-Oxoglutarate + L-Lysine + NADH => H2O + NAD(+) + Saccharopine  (mitochondria)

1097. 3-hydroxyacyl-CoA dehydrogenase (818_f)
   3-hydroxyeicosanoyl-CoA + NAD(+) => 3-oxoeicosanoyl-CoA + NADH  (mitochondria)

1098. 3-ketoacyl-CoA thiolase (819)
   3-oxoeicosanoyl-CoA + Coenzyme A => Acetyl-CoA + Octadecanoyl-CoA  (mitochondria)

1099. Dihydrolipoamide S-acetyltransferase and lipoamide dehydrogenase (64_b)
   Acetyl-CoA + Lipoamide + NADH => S-Acetyldihydrolipoamide + Coenzyme A + NAD(+)  (mitochondria)

1100. 3-hydroxyacyl-CoA dehydrogenase (823_f)
   3-hydroxyoctadecanoyl-CoA + NAD(+) => 3-oxooctadecanoyl-CoA + NADH  (mitochondria)

1101. 3-ketoacyl-CoA thiolase (824)
   3-oxooctadecanoyl-CoA + Coenzyme A => Acetyl-CoA + Hexadecanoyl-CoA  (mitochondria)

1102. 3-ketoacyl-CoA thiolase (283_b)
   Acetyl-CoA + Succinyl-CoA => 3-oxoadipyl-CoA + Coenzyme A  (mitochondria)

1103. Long-chain-acyl-CoA dehydrogenase (825)
   Hexadecanoyl-CoA + FAD => Hexadec-2-enoyl-CoA + FADH2  (mitochondria)

1104. Enoyl-CoA hydratase (827_f)
   Hexadec-2-enoyl-CoA + H2O => 3-hydroxyhexadecanoyl-CoA  (mitochondria)

1105. 3-hydroxyacyl-CoA dehydrogenase (828_f)
   3-hydroxyhexadecanoyl-CoA + NAD(+) => 3-oxohexadecanoyl-CoA + NADH  (mitochondria)

1106. 3-ketoacyl-CoA thiolase (829)
   3-oxohexadecanoyl-CoA + Coenzyme A => Acetyl-CoA + Tetradecanoyl-CoA  (mitochondria)

1107. Long-chain-acyl-CoA dehydrogenase (830)
   Tetradecanoyl-CoA + FAD => Tetradec-2-enoyl-CoA + FADH2  (mitochondria)

1108. Enoyl-CoA hydratase (832_f)
   Tetradec-2-enoyl-CoA + H2O => 3-hydroxytetradecanoyl-CoA  (mitochondria)

1109. 3-hydroxyacyl-CoA dehydrogenase (833_f)
   3-hydroxytetradecanoyl-CoA + NAD(+) => 3-oxotetradecanoyl-CoA + NADH  (mitochondria)

1110. 3-ketoacyl-CoA thiolase (834)
   3-oxotetradecanoyl-CoA + Coenzyme A => Acetyl-CoA + Dodecanoyl-CoA  (mitochondria)

1111. Long-chain-acyl-CoA dehydrogenase (835)
   Dodecanoyl-CoA + FAD => Dodec-2-enoyl-CoA + FADH2  (mitochondria)

1112. Enoyl-CoA hydratase (837_f)
   Dodec-2-enoyl-CoA + H2O => 3-hydroxydodecanoyl-CoA  (mitochondria)

1113. 3-hydroxyacyl-CoA dehydrogenase (838_f)
   3-hydroxydodecanoyl-CoA + NAD(+) => 3-oxododecanoyl-CoA + NADH  (mitochondria)

1114. 3-ketoacyl-CoA thiolase (839)
   3-oxododecanoyl-CoA + Coenzyme A => Acetyl-CoA + Decanoyl-CoA  (mitochondria)

1115. Long-chain-acyl-CoA dehydrogenase (840)
   Decanoyl-CoA + FAD => Dec-2-enoyl-CoA + FADH2  (mitochondria)

1116. Enoyl-CoA hydratase (842_f)
   Dec-2-enoyl-CoA + H2O => 3-hydroxydecanoyl-CoA  (mitochondria)

1117. 3-hydroxyacyl-CoA dehydrogenase (843_f)
   3-hydroxydecanoyl-CoA + NAD(+) => 3-oxodecanoyl-CoA + NADH  (mitochondria)

1118. 3-ketoacyl-CoA thiolase (844)
   3-oxodecanoyl-CoA + Coenzyme A => Acetyl-CoA + Octanoyl-CoA  (mitochondria)

1119. Long-chain-acyl-CoA dehydrogenase (845)
   Octanoyl-CoA + FAD => Oct-2-enoyl-CoA + FADH2  (mitochondria)

1120. Enoyl-CoA hydratase (847_f)
   Oct-2-enoyl-CoA + H2O => 3-hydroxyoctanoyl-CoA  (mitochondria)

1121. 3-hydroxyacyl-CoA dehydrogenase (848_f)
   3-hydroxyoctanoyl-CoA + NAD(+) => 3-oxooctanoyl-CoA + NADH  (mitochondria)

1122. 3-ketoacyl-CoA thiolase (849)
   3-oxooctanoyl-CoA + Coenzyme A => Acetyl-CoA + Hexanoyl-CoA  (mitochondria)

1123. Acyl-CoA dehydrogenase (850)
   Hexanoyl-CoA + FAD => Hex-2-enoyl-CoA + FADH2  (mitochondria)

1124. Enoyl-CoA hydratase (851_f)
   Hex-2-enoyl-CoA + H2O => 3-hydroxyhexanoyl-CoA  (mitochondria)

1125. 3-hydroxyacyl-CoA dehydrogenase (852_f)
   3-hydroxyhexanoyl-CoA + NAD(+) => 3-oxohexanoyl-CoA + NADH  (mitochondria)

1126. 3-ketoacyl-CoA thiolase (853)
   3-oxohexanoyl-CoA + Coenzyme A => Acetyl-CoA + Butanoyl-CoA  (mitochondria)

1127. Acyl-CoA dehydrogenase (854)
   Butanoyl-CoA + FAD => But-2-enoyl-CoA + FADH2  (mitochondria)

1128. Enoyl-CoA hydratase (855_f)
   But-2-enoyl-CoA + H2O => 3-hydroxybutanoyl-CoA  (mitochondria)

1129. 3-hydroxyacyl-CoA dehydrogenase (856_f)
   3-hydroxybutanoyl-CoA + NAD(+) => Acetoacetyl-CoA + NADH  (mitochondria)

1130. Acetyl-CoA C-acetyltransferase, acetoacetyl-CoA thiolase (857)
   Acetoacetyl-CoA + Coenzyme A => 2 Acetyl-CoA  (mitochondria)

1131. 3-hydroxyacyl-CoA dehydrogenase (856_b)
   Acetoacetyl-CoA + NADH => 3-hydroxybutanoyl-CoA + NAD(+)  (mitochondria)

1132. Enoyl-CoA hydratase (855_b)
   3-hydroxybutanoyl-CoA => But-2-enoyl-CoA + H2O  (mitochondria)

1133. 3-hydroxyacyl-CoA dehydrogenase (861_f)
   3-hydroxynonadecanoyl-CoA + NAD(+) => 3-oxononadecanoyl-CoA + NADH  (mitochondria)

1134. 3-ketoacyl-CoA thiolase (862)
   3-oxononadecanoyl-CoA + Coenzyme A => Acetyl-CoA + Heptadecanoyl-CoA  (mitochondria)

1135. Long-chain-acyl-CoA dehydrogenase (863)
   Heptadecanoyl-CoA + FAD => Heptadec-2-enoyl-CoA + FADH2  (mitochondria)

1136. Enoyl-CoA hydratase (865_f)
   Heptadec-2-enoyl-CoA + H2O => 3-hydroxyheptadecanoyl-CoA  (mitochondria)

1137. 3-hydroxyacyl-CoA dehydrogenase (866_f)
   3-hydroxyheptadecanoyl-CoA + NAD(+) => 3-oxoheptadecanoyl-CoA + NADH  (mitochondria)

1138. 3-ketoacyl-CoA thiolase (867)
   3-oxoheptadecanoyl-CoA + Coenzyme A => Acetyl-CoA + Pentadecanoyl-CoA  (mitochondria)

1139. Long-chain-acyl-CoA dehydrogenase (868)
   Pentadecanoyl-CoA + FAD => Pentadec-2-enoyl-CoA + FADH2  (mitochondria)

1140. Enoyl-CoA hydratase (870_f)
   Pentadec-2-enoyl-CoA + H2O => 3-hydroxypentadecanoyl-CoA  (mitochondria)

1141. 3-hydroxyacyl-CoA dehydrogenase (871_f)
   3-hydroxypentadecanoyl-CoA + NAD(+) => 3-oxopentadecanoyl-CoA + NADH  (mitochondria)

1142. 3-ketoacyl-CoA thiolase (872)
   3-oxopentadecanoyl-CoA + Coenzyme A => Acetyl-CoA + Tridecanoyl-CoA  (mitochondria)

1143. Long-chain-acyl-CoA dehydrogenase (873)
   Tridecanoyl-CoA + FAD => Tridec-2-enoyl-CoA + FADH2  (mitochondria)

1144. Enoyl-CoA hydratase (875_f)
   Tridec-2-enoyl-CoA + H2O => 3-hydroxytridecanoyl-CoA  (mitochondria)

1145. 3-hydroxyacyl-CoA dehydrogenase (876_f)
   3-hydroxytridecanoyl-CoA + NAD(+) => 3-oxotridecanoyl-CoA + NADH  (mitochondria)

1146. 3-ketoacyl-CoA thiolase (877)
   3-oxotridecanoyl-CoA + Coenzyme A => Acetyl-CoA + Undecanoyl-CoA  (mitochondria)

1147. Long-chain-acyl-CoA dehydrogenase (878)
   Undecanoyl-CoA + FAD => Undec-2-enoyl-CoA + FADH2  (mitochondria)

1148. Enoyl-CoA hydratase (880_f)
   Undec-2-enoyl-CoA + H2O => 3-hydroxyundecanoyl-CoA  (mitochondria)

1149. 3-hydroxyacyl-CoA dehydrogenase (881_f)
   3-hydroxyundecanoyl-CoA + NAD(+) => 3-oxoundecanoyl-CoA + NADH  (mitochondria)

1150. 3-ketoacyl-CoA thiolase (882)
   3-oxoundecanoyl-CoA + Coenzyme A => Acetyl-CoA + Nonanoyl-CoA  (mitochondria)

1151. Acyl-CoA dehydrogenase (883)
   Nonanoyl-CoA + FAD => Non-2-enoyl-CoA + FADH2  (mitochondria)

1152. Enoyl-CoA hydratase (884_f)
   Non-2-enoyl-CoA + H2O => 3-hydroxynonanoyl-CoA  (mitochondria)

1153. 3-hydroxyacyl-CoA dehydrogenase (885_f)
   3-hydroxynonanoyl-CoA + NAD(+) => 3-oxononanoyl-CoA + NADH  (mitochondria)

1154. 3-ketoacyl-CoA thiolase (886)
   3-oxononanoyl-CoA + Coenzyme A => Acetyl-CoA + Heptanoyl-CoA  (mitochondria)

1155. Acyl-CoA dehydrogenase (887)
   Heptanoyl-CoA + FAD => Hept-2-enoyl-CoA + FADH2  (mitochondria)

1156. Enoyl-CoA hydratase (888_f)
   Hept-2-enoyl-CoA + H2O => 3-hydroxyheptanoyl-CoA  (mitochondria)

1157. 3-hydroxyacyl-CoA dehydrogenase (889_f)
   3-hydroxyheptanoyl-CoA + NAD(+) => 3-oxoheptanoyl-CoA + NADH  (mitochondria)

1158. 3-ketoacyl-CoA thiolase (890)
   3-oxoheptanoyl-CoA + Coenzyme A => Acetyl-CoA + Pentanoyl-CoA  (mitochondria)

1159. Acyl-CoA dehydrogenase (891)
   Pentanoyl-CoA + FAD => Pent-2-enoyl-CoA + FADH2  (mitochondria)

1160. Enoyl-CoA hydratase (892_f)
   Pent-2-enoyl-CoA + H2O => 3-hydroxypentanoyl-CoA  (mitochondria)

1161. 3-hydroxyacyl-CoA dehydrogenase (893_f)
   3-hydroxypentanoyl-CoA + NAD(+) => 3-oxopentanoyl-CoA + NADH  (mitochondria)

1162. 3-ketoacyl-CoA thiolase (894)
   3-oxopentanoyl-CoA + Coenzyme A => Acetyl-CoA + Propionyl-CoA  (mitochondria)

1163. Propanoate:CoA ligase (AMP-forming) (76_b)
   AMP + Pyrophosphate + Propionyl-CoA => ATP + Coenzyme A + Propionate  (mitochondria)

1164. Propanoate:CoA ligase (AMP-forming) (76_f)
   ATP + Coenzyme A + Propionate => AMP + Pyrophosphate + Propionyl-CoA  (mitochondria)

1165. 3-hydroxyacyl-CoA dehydrogenase (893_b)
   3-oxopentanoyl-CoA + NADH => 3-hydroxypentanoyl-CoA + NAD(+)  (mitochondria)

1166. Enoyl-CoA hydratase (892_b)
   3-hydroxypentanoyl-CoA => Pent-2-enoyl-CoA + H2O  (mitochondria)

1167. 3-hydroxyacyl-CoA dehydrogenase (889_b)
   3-oxoheptanoyl-CoA + NADH => 3-hydroxyheptanoyl-CoA + NAD(+)  (mitochondria)

1168. Enoyl-CoA hydratase (888_b)
   3-hydroxyheptanoyl-CoA => Hept-2-enoyl-CoA + H2O  (mitochondria)

1169. 3-hydroxyacyl-CoA dehydrogenase (885_b)
   3-oxononanoyl-CoA + NADH => 3-hydroxynonanoyl-CoA + NAD(+)  (mitochondria)

1170. Enoyl-CoA hydratase (884_b)
   3-hydroxynonanoyl-CoA => Non-2-enoyl-CoA + H2O  (mitochondria)

1171. 3-hydroxyacyl-CoA dehydrogenase (881_b)
   3-oxoundecanoyl-CoA + NADH => 3-hydroxyundecanoyl-CoA + NAD(+)  (mitochondria)

1172. Enoyl-CoA hydratase (880_b)
   3-hydroxyundecanoyl-CoA => Undec-2-enoyl-CoA + H2O  (mitochondria)

1173. Acyl-CoA dehydrogenase (879)
   Undecanoyl-CoA + FAD => Undec-2-enoyl-CoA + FADH2  (mitochondria)

1174. 3-hydroxyacyl-CoA dehydrogenase (876_b)
   3-oxotridecanoyl-CoA + NADH => 3-hydroxytridecanoyl-CoA + NAD(+)  (mitochondria)

1175. Enoyl-CoA hydratase (875_b)
   3-hydroxytridecanoyl-CoA => Tridec-2-enoyl-CoA + H2O  (mitochondria)

1176. Acyl-CoA dehydrogenase (874)
   Tridecanoyl-CoA + FAD => Tridec-2-enoyl-CoA + FADH2  (mitochondria)

1177. 3-hydroxyacyl-CoA dehydrogenase (871_b)
   3-oxopentadecanoyl-CoA + NADH => 3-hydroxypentadecanoyl-CoA + NAD(+)  (mitochondria)

1178. Enoyl-CoA hydratase (870_b)
   3-hydroxypentadecanoyl-CoA => Pentadec-2-enoyl-CoA + H2O  (mitochondria)

1179. Acyl-CoA dehydrogenase (869)
   Pentadecanoyl-CoA + FAD => Pentadec-2-enoyl-CoA + FADH2  (mitochondria)

1180. Carnitine O-acetyltransferase (801_b)
   Pentadecanoyl-CoA + Carnitine => Pentadecanoyl-carnitine + Coenzyme A  (mitochondria)

1181. Carnitine O-acetyltransferase (801_f)
   Pentadecanoyl-carnitine + Coenzyme A => Pentadecanoyl-CoA + Carnitine  (mitochondria)

1182. Carnitine O-acetyltransferase (798_b)
   Dodecanoyl-CoA + Carnitine => Dodecanoyl-carnitine + Coenzyme A  (mitochondria)

1183. Carnitine O-acetyltransferase (798_f)
   Dodecanoyl-carnitine + Coenzyme A => Dodecanoyl-CoA + Carnitine  (mitochondria)

1184. Acyl-CoA dehydrogenase (836)
   Dodecanoyl-CoA + FAD => Dodec-2-enoyl-CoA + FADH2  (mitochondria)

1185. Carnitine O-acetyltransferase (799_b)
   Tetradecanoyl-CoA + Carnitine => Tetradecanoyl-carnitine + Coenzyme A  (mitochondria)

1186. Carnitine O-acetyltransferase (799_f)
   Tetradecanoyl-carnitine + Coenzyme A => Tetradecanoyl-CoA + Carnitine  (mitochondria)

1187. Acyl-CoA dehydrogenase (831)
   Tetradecanoyl-CoA + FAD => Tetradec-2-enoyl-CoA + FADH2  (mitochondria)

1188. Carnitine O-acetyltransferase (800_b)
   Tetradecenoyl-CoA + Carnitine => Tetradecenoyl-carnitine + Coenzyme A  (mitochondria)

1189. Carnitine O-acetyltransferase (800_f)
   Tetradecenoyl-carnitine + Coenzyme A => Tetradecenoyl-CoA + Carnitine  (mitochondria)

1190. Carnitine O-acetyltransferase (802_b)
   Hexadecanoyl-CoA + Carnitine => Hexadecanoyl-carnitine + Coenzyme A  (mitochondria)

1191. Carnitine O-acetyltransferase (802_f)
   Hexadecanoyl-carnitine + Coenzyme A => Hexadecanoyl-CoA + Carnitine  (mitochondria)

1192. Acyl-CoA dehydrogenase (826)
   Hexadecanoyl-CoA + FAD => Hexadec-2-enoyl-CoA + FADH2  (mitochondria)

1193. Carnitine O-acetyltransferase (803_b)
   Hexadecenoyl-CoA + Carnitine => Hexadecenoyl-carnitine + Coenzyme A  (mitochondria)

1194. Carnitine O-acetyltransferase (803_f)
   Hexadecenoyl-carnitine + Coenzyme A => Hexadecenoyl-CoA + Carnitine  (mitochondria)

1195. Carnitine O-acetyltransferase (804_b)
   Hexadecadienoyl-CoA + Carnitine => Hexadecadienoyl-carnitine + Coenzyme A  (mitochondria)

1196. Carnitine O-acetyltransferase (804_f)
   Hexadecadienoyl-carnitine + Coenzyme A => Hexadecadienoyl-CoA + Carnitine  (mitochondria)

1197. Carnitine O-acetyltransferase (805_b)
   Heptadecanoyl-CoA + Carnitine => Heptadecanoyl-carnitine + Coenzyme A  (mitochondria)

1198. Carnitine O-acetyltransferase (805_f)
   Heptadecanoyl-carnitine + Coenzyme A => Heptadecanoyl-CoA + Carnitine  (mitochondria)

1199. Acyl-CoA dehydrogenase (864)
   Heptadecanoyl-CoA + FAD => Heptadec-2-enoyl-CoA + FADH2  (mitochondria)

1200. Carnitine O-acetyltransferase (806_b)
   Heptadecenoyl-CoA + Carnitine => Heptadecenoyl-carnitine + Coenzyme A  (mitochondria)

1201. Carnitine O-acetyltransferase (806_f)
   Heptadecenoyl-carnitine + Coenzyme A => Heptadecenoyl-CoA + Carnitine  (mitochondria)

1202. Carnitine O-acetyltransferase (807_b)
   Octadecanoyl-CoA + Carnitine => Octadecanoyl-carnitine + Coenzyme A  (mitochondria)

1203. Carnitine O-acetyltransferase (807_f)
   Octadecanoyl-carnitine + Coenzyme A => Octadecanoyl-CoA + Carnitine  (mitochondria)

1204. Long-chain-acyl-CoA dehydrogenase (820)
   Octadecanoyl-CoA + FAD => Octadec-2-enoyl-CoA + FADH2  (mitochondria)

1205. Enoyl-CoA hydratase (822_f)
   Octadec-2-enoyl-CoA + H2O => 3-hydroxyoctadecanoyl-CoA  (mitochondria)

1206. Enoyl-CoA hydratase (822_b)
   3-hydroxyoctadecanoyl-CoA => Octadec-2-enoyl-CoA + H2O  (mitochondria)

1207. Acyl-CoA dehydrogenase (821)
   Octadecanoyl-CoA + FAD => Octadec-2-enoyl-CoA + FADH2  (mitochondria)

1208. Carnitine O-acetyltransferase (808_b)
   Octadecenoyl-CoA + Carnitine => Octadecenoyl-carnitine + Coenzyme A  (mitochondria)

1209. Carnitine O-acetyltransferase (808_f)
   Octadecenoyl-carnitine + Coenzyme A => Octadecenoyl-CoA + Carnitine  (mitochondria)

1210. Carnitine O-acetyltransferase (809_b)
   Octadecadienoyl-CoA + Carnitine => Octadecadienoyl-carnitine + Coenzyme A  (mitochondria)

1211. Carnitine O-acetyltransferase (809_f)
   Octadecadienoyl-carnitine + Coenzyme A => Octadecadienoyl-CoA + Carnitine  (mitochondria)

1212. Carnitine O-acetyltransferase (810_b)
   Octadecatrienoyl-CoA + Carnitine => Octadecatrienoyl-carnitine + Coenzyme A  (mitochondria)

1213. Carnitine O-acetyltransferase (810_f)
   Octadecatrienoyl-carnitine + Coenzyme A => Octadecatrienoyl-CoA + Carnitine  (mitochondria)

1214. Carnitine O-acetyltransferase (811_b)
   Nonadecanoyl-CoA + Carnitine => Nonadecanoyl-carnitine + Coenzyme A  (mitochondria)

1215. Carnitine O-acetyltransferase (811_f)
   Nonadecanoyl-carnitine + Coenzyme A => Nonadecanoyl-CoA + Carnitine  (mitochondria)

1216. Long-chain-acyl-CoA dehydrogenase (858)
   Nonadecanoyl-CoA + FAD => Nonadec-2-enoyl-CoA + FADH2  (mitochondria)

1217. Enoyl-CoA hydratase (860_f)
   Nonadec-2-enoyl-CoA + H2O => 3-hydroxynonadecanoyl-CoA  (mitochondria)

1218. Enoyl-CoA hydratase (860_b)
   3-hydroxynonadecanoyl-CoA => Nonadec-2-enoyl-CoA + H2O  (mitochondria)

1219. Acyl-CoA dehydrogenase (859)
   Nonadecanoyl-CoA + FAD => Nonadec-2-enoyl-CoA + FADH2  (mitochondria)

1220. Carnitine O-acetyltransferase (812_b)
   Nonadecenoyl-CoA + Carnitine => Nonadecenoyl-carnitine + Coenzyme A  (mitochondria)

1221. Carnitine O-acetyltransferase (812_f)
   Nonadecenoyl-carnitine + Coenzyme A => Nonadecenoyl-CoA + Carnitine  (mitochondria)

1222. Carnitine O-acetyltransferase (813_b)
   Nonadecadienoyl-CoA + Carnitine => Nonadecadienoyl-carnitine + Coenzyme A  (mitochondria)

1223. Carnitine O-acetyltransferase (813_f)
   Nonadecadienoyl-carnitine + Coenzyme A => Nonadecadienoyl-CoA + Carnitine  (mitochondria)

1224. Carnitine O-acetyltransferase (814_b)
   Eicosanoyl-CoA + Carnitine => Eicosanoyl-carnitine + Coenzyme A  (mitochondria)

1225. Carnitine O-acetyltransferase (814_f)
   Eicosanoyl-carnitine + Coenzyme A => Eicosanoyl-CoA + Carnitine  (mitochondria)

1226. Long-chain-acyl-CoA dehydrogenase (815)
   Eicosanoyl-CoA + FAD => Eicos-2-enoyl-CoA + FADH2  (mitochondria)

1227. Enoyl-CoA hydratase (817_f)
   Eicos-2-enoyl-CoA + H2O => 3-hydroxyeicosanoyl-CoA  (mitochondria)

1228. Enoyl-CoA hydratase (817_b)
   3-hydroxyeicosanoyl-CoA => Eicos-2-enoyl-CoA + H2O  (mitochondria)

1229. Acyl-CoA dehydrogenase (816)
   Eicosanoyl-CoA + FAD => Eicos-2-enoyl-CoA + FADH2  (mitochondria)

1230. 3-hydroxyacyl-CoA dehydrogenase (866_b)
   3-oxoheptadecanoyl-CoA + NADH => 3-hydroxyheptadecanoyl-CoA + NAD(+)  (mitochondria)

1231. Enoyl-CoA hydratase (865_b)
   3-hydroxyheptadecanoyl-CoA => Heptadec-2-enoyl-CoA + H2O  (mitochondria)

1232. 3-hydroxyacyl-CoA dehydrogenase (861_b)
   3-oxononadecanoyl-CoA + NADH => 3-hydroxynonadecanoyl-CoA + NAD(+)  (mitochondria)

1233. 3-hydroxyacyl-CoA dehydrogenase (852_b)
   3-oxohexanoyl-CoA + NADH => 3-hydroxyhexanoyl-CoA + NAD(+)  (mitochondria)

1234. Enoyl-CoA hydratase (851_b)
   3-hydroxyhexanoyl-CoA => Hex-2-enoyl-CoA + H2O  (mitochondria)

1235. 3-hydroxyacyl-CoA dehydrogenase (848_b)
   3-oxooctanoyl-CoA + NADH => 3-hydroxyoctanoyl-CoA + NAD(+)  (mitochondria)

1236. Enoyl-CoA hydratase (847_b)
   3-hydroxyoctanoyl-CoA => Oct-2-enoyl-CoA + H2O  (mitochondria)

1237. Acyl-CoA dehydrogenase (846)
   Octanoyl-CoA + FAD => Oct-2-enoyl-CoA + FADH2  (mitochondria)

1238. 3-hydroxyacyl-CoA dehydrogenase (843_b)
   3-oxodecanoyl-CoA + NADH => 3-hydroxydecanoyl-CoA + NAD(+)  (mitochondria)

1239. Enoyl-CoA hydratase (842_b)
   3-hydroxydecanoyl-CoA => Dec-2-enoyl-CoA + H2O  (mitochondria)

1240. Acyl-CoA dehydrogenase (841)
   Decanoyl-CoA + FAD => Dec-2-enoyl-CoA + FADH2  (mitochondria)

1241. 3-hydroxyacyl-CoA dehydrogenase (838_b)
   3-oxododecanoyl-CoA + NADH => 3-hydroxydodecanoyl-CoA + NAD(+)  (mitochondria)

1242. Enoyl-CoA hydratase (837_b)
   3-hydroxydodecanoyl-CoA => Dodec-2-enoyl-CoA + H2O  (mitochondria)

1243. 3-hydroxyacyl-CoA dehydrogenase (833_b)
   3-oxotetradecanoyl-CoA + NADH => 3-hydroxytetradecanoyl-CoA + NAD(+)  (mitochondria)

1244. Enoyl-CoA hydratase (832_b)
   3-hydroxytetradecanoyl-CoA => Tetradec-2-enoyl-CoA + H2O  (mitochondria)

1245. 3-hydroxyacyl-CoA dehydrogenase (828_b)
   3-oxohexadecanoyl-CoA + NADH => 3-hydroxyhexadecanoyl-CoA + NAD(+)  (mitochondria)

1246. Enoyl-CoA hydratase (827_b)
   3-hydroxyhexadecanoyl-CoA => Hexadec-2-enoyl-CoA + H2O  (mitochondria)

1247. 3-hydroxyacyl-CoA dehydrogenase (823_b)
   3-oxooctadecanoyl-CoA + NADH => 3-hydroxyoctadecanoyl-CoA + NAD(+)  (mitochondria)

1248. 3-hydroxyacyl-CoA dehydrogenase (818_b)
   3-oxoeicosanoyl-CoA + NADH => 3-hydroxyeicosanoyl-CoA + NAD(+)  (mitochondria)

1249. Saccharopine dehydrogenase (NADP+, L-glutamate forming) (416_b)
   H2O + NADP(+) + Saccharopine => 2-aminoadipate-semialdehyde + L-Glutamate + NADPH  (mitochondria)

1250. Saccharopine dehydrogenase (NADP+, L-glutamate forming) (416_f)
   2-aminoadipate-semialdehyde + L-Glutamate + NADPH => H2O + NADP(+) + Saccharopine  (mitochondria)

1251. Methylenetetrahydrofolate dehydrogenase (NADP+) (Trifunctional) (99_b)
   5,10-Methylenetetrahydrofolate + NADP(+) => Proton + 5,10-Methenyltetrahydrofolate + NADPH  (mitochondria)

1252. Methylenetetrahydrofolate dehydrogenase (NADP+) (Trifunctional) (99_f)
   Proton + 5,10-Methenyltetrahydrofolate + NADPH => 5,10-Methylenetetrahydrofolate + NADP(+)  (mitochondria)

1253. Methenyltetrahydrofolate cyclohydrolase (Trifunctional) (98_b)
   H2O + 5,10-Methenyltetrahydrofolate => 10-Formyltetrahydrofolate  (mitochondria)

1254. Methenyltetrahydrofolate cyclohydrolase (Trifunctional) (98_f)
   10-Formyltetrahydrofolate => H2O + 5,10-Methenyltetrahydrofolate  (mitochondria)

1255. Argininosuccinate lyase (344_b)
   L-Arginine + Fumarate => Argininosuccinate  (mitochondria)

1256. Argininosuccinate lyase (344_f)
   Argininosuccinate => L-Arginine + Fumarate  (mitochondria)

1257. Arginase (345)
   L-Arginine + H2O => L-Ornithine + Urea  (mitochondria)

1258. Ornithine carbamoyltransferase (argB) (346)
   Carbamoyl phosphate + L-Ornithine => L-Citrulline + Orthophosphate  (mitochondria)

1259. Argininosuccinate synthase (343_f)
   L-Aspartate + ATP + L-Citrulline => AMP + Argininosuccinate + Pyrophosphate  (mitochondria)

1260. Argininosuccinate synthase (343_b)
   AMP + Argininosuccinate + Pyrophosphate => L-Aspartate + ATP + L-Citrulline  (mitochondria)

1261. Acetolactate synthase (395)
   2 Pyruvate => 2-Acetolactate + CO2  (mitochondria)

1262. Ketol-acid reductoisomerase (396)
   2-Acetolactate + NADPH => (R)-2,3-dihydroxy-3-methylbutanoate + NADP(+)  (mitochondria)

1263. Dihydroxy acid dehydratase (397)
   (R)-2,3-dihydroxy-3-methylbutanoate => H2O + (R)-2-Oxoisovalerate  (mitochondria)

1264. Acetolactate synthase (403)
   2-Oxobutanoate + Pyruvate => 2-Aceto-2-hydroxy butyrate + CO2  (mitochondria)

1265. Ketol-acid reductoisomerase (404)
   2-Aceto-2-hydroxy butyrate + NADPH => (R)-2,3-dihydroxy-3-methylbutanoate + NADP(+)  (mitochondria)

1266. Dihydroxy acid dehydratase (405)
   (R)-2,3-dihydroxy-3-methylbutanoate => H2O + 3-Methyl-2-oxobutanoate  (mitochondria)

1267. L-aminoadipate-semialdehyde dehydrogenase (414)
   2-aminoadipate + NADPH => 2-aminoadipate-semialdehyde + H2O + NADP(+)  (mitochondria)

1268. L-aminoadipate-semialdehyde dehydrogenase (415)
   2-aminoadipate + NADH => 2-aminoadipate-semialdehyde + H2O + NAD(+)  (mitochondria)

1269. Isocitrate lyase (49)
   Isocitrate => Glyoxylate + Succinate  (mitochondria)

1270. Aconitate hydratase (34_b)
   Isocitrate => cis-Aconitate + H2O  (mitochondria)

1271. Aconitate hydratase (33_b)
   cis-Aconitate + H2O => Citrate  (mitochondria)

1272. ATP:citrate oxaloacetate-lyase ((pro-3S)-CH2COO- -acetyl-CoA) (ATP-dephosphorylating) mitochondrial (54)
   ATP + Citrate + Coenzyme A => Acetyl-CoA + ADP + Oxaloacetate + Orthophosphate  (mitochondria)

1273. Mitochondrial citrate lyase (55)
   Citrate => Acetate + Oxaloacetate  (mitochondria)

1274. Citrate synthase (citA) (32_b)
   Citrate + Coenzyme A => Acetyl-CoA + H2O + Oxaloacetate  (mitochondria)

1275. Inorganic diphosphatase (306)
   H2O + Pyrophosphate => 2 Orthophosphate  (cytoplasm)

1276. Ubiquinol oxidase (mitochondrial alternative oxidase (aox)) (308)
   0.5 Oxygen + Ubiquinol => H2O + Ubiquinone  (mitochondria)

1277. ADP/ATP translocase (322)
   ADP [cytoplasm] + ATP [mitochondria] + H2O [mitochondria] + Proton (energy metabolism) [cytoplasm] + Orthophosphate [cytoplasm] => ADP [mitochondria] + ATP [cytoplasm] + H2O [cytoplasm] + Proton (energy metabolism) [mitochondria] + Orthophosphate [mitochondria]

1278. NADPH oxidase (323)
   NADPH + Oxygen => Hydrogen peroxide + NADP(+)  (cytoplasm)

1279. Electron-transferring-flavoprotein dehydrogenase (325)
   FADH2 + Ubiquinone => FAD + Ubiquinol  (mitochondria)

1280. Catalase (catR) (326)
   2 Hydrogen peroxide => 2 H2O + Oxygen  (cytoplasm)

1281. Catalase (catR) (327)
   2 Hydrogen peroxide => 2 H2O + Oxygen  (extracellular)

1282. Threonine dehydratase (382)
   L-Threonine => NH3 + 2-Oxobutanoate  (mitochondria)

1283. Adenylate kinase (475_f)
   AMP + ATP => 2 ADP  (cytoplasm)

1284. Nucleoside-diphosphate kinase (482_f)
   ATP + GDP => ADP + GTP  (cytoplasm)

1285. Adenylate kinase (483_f)
   AMP + GTP => ADP + GDP  (cytoplasm)

1286. 5'-nucleotidase (490)
   AMP + H2O => Adenosine + Orthophosphate  (cytoplasm)

1287. AMP nucleosidase (491_f)
   AMP + H2O => Adenine + D-Ribose 5-phosphate  (cytoplasm)

1288. Cytidylate kinase (524_f)
   ADP + UDP => ATP + UMP  (cytoplasm)

1289. Nucleoside-diphosphate kinase (526_f)
   ATP + UDP => ADP + UTP  (cytoplasm)

1290. 5'-nucleotidase (551)
   CMP + H2O => Cytidine + Orthophosphate  (cytoplasm)

1291. Uridine kinase (543)
   Cytidine + GTP => CMP + GDP  (cytoplasm)

1292. Cytidine deaminase (552)
   Cytidine + H2O => NH3 + Uridine  (cytoplasm)

1293. CMP glycosylase (553)
   CMP + H2O => Cytosine + D-Ribose 5-phosphate  (cytoplasm)

1294. Cytosine deaminase (554)
   Cytosine + H2O => NH3 + Uracil  (cytoplasm)

1295. Adenylate cyclase (572)
   ATP => 3',5'-Cyclic AMP + Pyrophosphate  (cytoplasm)

1296. 3',5'-cyclic-nucleotide phosphodiesterase (573)
   3',5'-Cyclic AMP => AMP  (cytoplasm)

1297. Adenylate kinase (579_f)
   AMP + ATP => 2 ADP  (mitochondria)

1298. Adenylate kinase (580_f)
   AMP + GTP => ADP + GDP  (mitochondria)

1299. benzonitrilase (598)
   3-cyanopyridine + 2 H2O => NH3 + Nicotinate  (cytoplasm)

1300. Nitrate reductase (niaD) (1011)
   Nitrate + NADPH => H2O + Nitrite + NADP(+)  (cytoplasm)

1301. Nitrite reductase (1012)
   Nitrite + 3 NADPH => H2O + 3 NADP(+) + Ammonium hydroxide  (cytoplasm)

1302. Non enzymatic reaction (1013_f)
   Ammonium hydroxide => H2O + NH3  (cytoplasm)

1303. Artificial reaction (1025)
   ATP + H2O => ADP + Orthophosphate  (cytoplasm)

1304. Adenylate kinase (475_b)
   2 ADP => AMP + ATP  (cytoplasm)

1305. Guanylate kinase (481_b)
   ADP + GDP => ATP + GMP  (cytoplasm)

1306. Nucleoside-diphosphate kinase (482_b)
   ADP + GTP => ATP + GDP  (cytoplasm)

1307. Adenylate kinase (483_b)
   ADP + GDP => AMP + GTP  (cytoplasm)

1308. Adenylate kinase (525_b)
   ADP + UDP => AMP + UTP  (cytoplasm)

1309. Cytidylate kinase (531_b)
   ATP + CMP => ADP + CDP  (cytoplasm)

1310. Adenylate kinase (579_b)
   2 ADP => AMP + ATP  (mitochondria)

1311. Adenylate kinase (580_b)
   ADP + GDP => AMP + GTP  (mitochondria)

1312. Non enzymatic reaction (1013_b)
   H2O + NH3 => Ammonium hydroxide  (cytoplasm)

1313. Non enzymatic reaction (454_f)
   L-Glutamate 5-semialdehyde => (S)-1-Pyrroline-5-carboxylate  (mitochondria)

1314. Non enzymatic reaction (454_b)
   (S)-1-Pyrroline-5-carboxylate => L-Glutamate 5-semialdehyde  (mitochondria)

1315. Adenylate kinase (487_f)
   AMP + ITP => ADP + IDP  (cytoplasm)

1316. Adenylate kinase (487_b)
   ADP + IDP => AMP + ITP  (cytoplasm)

1317. Adenylate kinase (581_f)
   AMP + ITP => ADP + IDP  (mitochondria)

1318. Adenylate kinase (581_b)
   ADP + IDP => AMP + ITP  (mitochondria)

1319. ATP sulfurylase (1004)
   ATP + Sulfate => Adenylylsulfate + Pyrophosphate  (cytoplasm)

1320. Adenylylsulfate kinase (1005)
   Adenylylsulfate + ATP => ADP + 3'-Phosphoadenylylsulfate  (cytoplasm)

1321. choline sulfotransferase (1008_f)
   Choline + 3'-Phosphoadenylylsulfate => Choline sulphate + Adenosine 3',5'-bisphosphate  (cytoplasm)

1322. Choline sulphatase (1007_f)
   Choline sulphate + H2O => Choline + Sulfate  (cytoplasm)

1323. Choline sulphatase (1007_b)
   Choline + Sulfate => Choline sulphate + H2O  (cytoplasm)

1324. choline sulfotransferase (1008_b)
   Choline sulphate + Adenosine 3',5'-bisphosphate => Choline + 3'-Phosphoadenylylsulfate  (cytoplasm)

1325. 3' - 5' bisphosphate nucleotidase (1009)
   H2O + Adenosine 3',5'-bisphosphate => AMP + Orthophosphate  (cytoplasm)